One subsystem of model_Tgondii (BioSystemsUM/merlinv4_paper), a genome-scale metabolic model of Toxoplasma gondii ME49: 3 reactions and 2 genes.

reaction | equation | compartment | EC | gene rule | PMID
5-Carboxy-2-pentenoyl-CoA + H2O <=> (3S)-3-Hydroxyadipyl-CoA | 5-Carboxy-2-pentenoyl-CoA + H2O <-> (3S)-3-Hydroxyadipyl-CoA | inside | 4.2.1.17 | TGME49_224090 | -
(3S)-3-Hydroxyadipyl-CoA + NAD+ <=> 3-Oxoadipyl-CoA + NADH + H+ | (3S)-3-Hydroxyadipyl-CoA + NAD+ <-> 3-Oxoadipyl-CoA + H+ + NADH | inside | 1.1.1.35, 1.1.1.157 | TGME49_232090 | -
6-Hydroxyhexan-6-olide <=> Adipate semialdehyde | 6-Hydroxyhexan-6-olide <-> Adipate semialdehyde | inside | - | - | -

Subsystem: Caprolactam degradation